Pantothenate and CoA biosynthesis - Agathobacter rectalis M104/1
KEGG pathway era00770
Organism: Agathobacter rectalis M104/1 (Prokaryotes > Bacteria > Clostridia > Agathobacter)
Derived from the reference map by orthology, which does not show that the pathway is active here.
Class: Metabolism > Metabolism of cofactors and vitamins

[Coenzyme A biosynthesis, pantothenate => CoA (module M00120, complete in this genome)]
Step 1: Pantothenate => D-4'-Phosphopantothenate. ATP + Pantothenate <=> ADP + D-4'-Phosphopantothenate (R03018, EC 2.7.1.33). Catalysed by type III pantothenate kinase: ERE_02170.
Step 2: D-4'-Phosphopantothenate => (R)-4'-Phosphopantothenoyl-L-cysteine. CTP + D-4'-Phosphopantothenate + L-Cysteine <=> CMP + Diphosphate + (R)-4'-Phosphopantothenoyl-L-cysteine (R04231, EC 6.3.2.5). Catalysed by phosphopantothenoylcysteine decarboxylase / phosphopantothenate---cysteine ligase: ERE_22490.
Step 3: (R)-4'-Phosphopantothenoyl-L-cysteine => Pantetheine 4'-phosphate. (R)-4'-Phosphopantothenoyl-L-cysteine <=> Pantetheine 4'-phosphate + CO2 (R03269, EC 4.1.1.36). Catalysed by phosphopantothenoylcysteine decarboxylase / phosphopantothenate---cysteine ligase: ERE_22490.
Step 4: Pantetheine 4'-phosphate <=> Dephospho-CoA. ATP + Pantetheine 4'-phosphate <=> Diphosphate + Dephospho-CoA (R03035, EC 2.7.7.3). Catalysed by pantetheine-phosphate adenylyltransferase: ERE_26500.
Step 5: Dephospho-CoA => CoA. ATP + Dephospho-CoA <=> ADP + CoA (R00130, EC 2.7.1.24). Catalysed by dephospho-CoA kinase: ERE_05490.

[Pantothenate biosynthesis, valine/L-aspartate => pantothenate (module M00119, partly present)]
Step 1: L-Valine <=> 3-Methyl-2-oxobutanoic acid. L-Valine + 2-Oxoglutarate <=> 3-Methyl-2-oxobutanoic acid + L-Glutamate (R01214, EC 2.6.1.42). Catalysed by branched-chain amino acid aminotransferase: ERE_06540.
Step 2: 3-Methyl-2-oxobutanoic acid => 2-Dehydropantoate. 5,10-Methylenetetrahydrofolate + 3-Methyl-2-oxobutanoic acid + H2O <=> Tetrahydrofolate + 2-Dehydropantoate (R01226, EC 2.1.2.11). Catalysed by 3-methyl-2-oxobutanoate hydroxymethyltransferase: ERE_07740.
Step 3: 2-Dehydropantoate <=> (R)-Pantoate. Reaction R02472. No gene is listed for this step.
Step 4: New starting compound: L-Aspartate => beta-Alanine. L-Aspartate <=> beta-Alanine + CO2 (R00489, EC 4.1.1.11). Catalysed by aspartate 1-decarboxylase: ERE_07720.
Step 5: (R)-Pantoate + beta-Alanine => Pantothenate. ATP + (R)-Pantoate + beta-Alanine <=> AMP + Diphosphate + Pantothenate (R02473, EC 6.3.2.1). Catalysed by pantoate--beta-alanine ligase: ERE_07730.

[Further reactions]
* CoA + Apo-[acyl-carrier protein] => Acyl-carrier protein + Adenosine 3',5'-bisphosphate. CoA + Apo-[acyl-carrier protein] <=> Adenosine 3',5'-bisphosphate + Acyl-carrier protein (R01625, EC 2.7.8.-). Catalysed by 4'-phosphopantetheinyl transferase: ERE_09790.
* Pyruvate => (S)-2-Acetolactate. (S)-2-Acetolactate + CO2 <=> 2 Pyruvate (R00226, EC 2.2.1.6). Catalysed by acetolactate synthase I/II/III large subunit: ERE_18510, ERE_28880, ERE_05910; acetolactate synthase I/III small subunit: ERE_18500, ERE_32000.
* (S)-2-Acetolactate => (R)-2,3-Dihydroxy-3-methylbutanoate. (R)-2,3-Dihydroxy-3-methylbutanoate + NADP+ <=> (S)-2-Acetolactate + NADPH + H+ (R04439, EC 1.1.1.86). Catalysed by ketol-acid reductoisomerase: ERE_32010.
* (R)-2,3-Dihydroxy-3-methylbutanoate => 3-Methyl-2-oxobutanoic acid. (R)-2,3-Dihydroxy-3-methylbutanoate <=> 3-Methyl-2-oxobutanoic acid + H2O (R04441, EC 4.2.1.9). Catalysed by dihydroxy-acid dehydratase: ERE_28890.
* Pantetheine => Pantetheine 4'-phosphate. ATP + Pantetheine <=> ADP + Pantetheine 4'-phosphate (R02971, EC 2.7.1.33). Catalysed by type III pantothenate kinase: ERE_02170.
* N-((R)-Pantothenoyl)-L-cysteine => (R)-4'-Phosphopantothenoyl-L-cysteine. ATP + N-((R)-Pantothenoyl)-L-cysteine <=> ADP + (R)-4'-Phosphopantothenoyl-L-cysteine (R04391, EC 2.7.1.33). Catalysed by type III pantothenate kinase: ERE_02170.

[Modules complete in this genome]
* Valine/isoleucine biosynthesis, pyruvate => valine / 2-oxobutanoate => isoleucine (M00019)
* Coenzyme A biosynthesis, pantothenate => CoA (M00120)
